One subsystem of pfal_T (Chenmengpin/computational-biology), a genome-scale metabolic model of Plasmodium falciparum 3D7: 9 reactions and 4 genes.

reaction | equation | compartment | EC | gene rule | PMID
triacylglycerol acylhydrolase (16:0/18:0/18:0) | 1-hexadecanoyl-2,3-dioctadecanoyl-sn-glycerol + H2O => diacylglycerol(plasmodium,C16:0,C18:0) + H+ + octadecanoate(n-C18:0) | cytosol | - | PNPLA3 [PF3D7_0924000] or PF3D7_1427100 or PF3D7_1126600 | -
triacylglycerol acylhydrolase (18:0/18:1(9Z)/16:0) | Triacylglycerol(18:0/18:1(9Z)/16:0)or1-palmitoyl-2-stearoyl-3-oleoyl-glycerol + H2O => diacylglycerol(plasmodium,C18:0,C18:1) + H+ + Hexadecanoate(n-C16:0) | cytosol | - | PNPLA3 [PF3D7_0924000] or PF3D7_1427100 or PF3D7_1126600 | -
1,2-diacyl-sn-glycerol acylhydrolase (C18:0, C18:1) | diacylglycerol(plasmodium,C18:0,C18:1) + H2O => 1-monoacylglycerol(18:0) + H+ + octadecenoate(n-C18:1) | cytosol | - | PNPLA3 [PF3D7_0924000] or PF3D7_1427100 or PF3D7_1126600 | -
1-acylglycerol acylhydrolase (18:0) | 1-monoacylglycerol(18:0) + H2O => Glycerol + H+ + octadecanoate(n-C18:0) | cytosol | - | XL2 [PF3D7_1001600] | -
triacylglycerol acylhydrolase (18:1/18:2/18:2) | 1-(9Z-octadecenoyl)-2,3-di-(9Z,12Z-octadecadienoyl)-sn-glycerol + H2O => diacylglycerol(plasmodium,C18:1,C18:2) + H+ + linoleicacid(allcisC18:2)n-6 | cytosol | - | PNPLA3 [PF3D7_0924000] or PF3D7_1427100 or PF3D7_1126600 | -
triacylglycerol acylhydrolase (18:1/18:2/18:2) | 1,2-dioctadecanoyl-3-(9Z-octadecenoyl)-sn-glycerol + H2O => diacylglycerol(plasmodium,C18:0,C18:0) + H+ + octadecenoate(n-C18:1) | cytosol | - | PNPLA3 [PF3D7_0924000] or PF3D7_1427100 or PF3D7_1126600 | -
1-acylglycerol acylhydrolase (16:0) | 1-monoacylglycerol(16:0) + H2O => Glycerol + H+ + Hexadecanoate(n-C16:0) | cytosol | - | XL2 [PF3D7_1001600] | -
1,2-diacyl-sn-glycerol acylhydrolase (18:1,18:1) | diacylglycerol(plasmodium,C18:0,C18:2) + H2O => 1-monoacylglycerol(18:1) + H+ + octadecenoate(n-C18:1) | cytosol | - | PNPLA3 [PF3D7_0924000] or PF3D7_1427100 or PF3D7_1126600 | -
1-acylglycerol acylhydrolase (18:1(11Z)) | 1-monoacylglycerol(18:1) + H2O => Glycerol + H+ + octadecenoate(n-C18:1) | cytosol | - | XL2 [PF3D7_1001600] | -

Subsystem: Glycerolipid metabolism